UDP-N-acetylmuramoyl-pentapeptide biosynthesis II (lysine-containing) in an organism or community that the file does not name
Subsystem of output_orthofinder_from_HS (PaulineGHG/aucomana), a genome-scale metabolic model of an organism or community that the file does not name. It holds 7 reactions and 9 genes.

reaction | equation | compartment | EC | gene rule | PMID
D-alanine--D-alanine ligase B | 2 D-alanine + ATP -> H+ + D-alanyl-D-alanine + phosphate + ADP | cytosol | - | (SF0232) or (SF0089) | -
UDP-N-acetylmuramoyl-tripeptide--D-alanyl-D- alanine ligase | UDP-N-acetyl-α-D-muramoyl-L-alanyl-γ-D-glutamyl-L-lysine + D-alanyl-D-alanine + ATP -> H+ + UDP-N-acetyl-α-D-muramoyl-L-alanyl-γ-D-glutamyl-L-lysyl-D-alanyl-D-alanine + phosphate + ADP | cytosol | - | SF0083 | -
glutamate racemase | L-glutamate <-> D-glutamate | cytosol | - | SF2500 and SF4049 | -
UDP-N-acetylmuramoylalanine--D-glutamate ligase | UDP-N-acetyl-α-D-muramoyl-L-alanine + ATP + D-glutamate -> UDP-N-acetyl-α-D-muramoyl-L-alanyl-D-glutamate + phosphate + ADP + H+ | cytosol | - | SF0085 | -
UDP-N-acetylglucosamine 1-carboxyvinyltransferase | UDP-N-acetyl-α-D-glucosamine + phosphoenolpyruvate -> UDP-N-acetyl-α-D-glucosamine-enolpyruvate + phosphate | cytosol | - | SF3229 | -
UDP-N-acetylenolpyruvoylglucosamine reductase | H+ + NADPH + UDP-N-acetyl-α-D-glucosamine-enolpyruvate -> NADP+ + UDP-N-acetyl-α-D-muramate | cytosol | - | SF4050 | -
UDP-N-acetylmuramate--alanine ligase | L-alanine + ATP + UDP-N-acetyl-α-D-muramate -> H+ + UDP-N-acetyl-α-D-muramoyl-L-alanine + phosphate + ADP | cytosol | - | SF0088 | -